AGORA2 Bifidobacterium longum subsp longum 1 6B: Glyoxylate and dicarboxylate metabolism
Organism: Bifidobacterium longum subsp longum 1 6B
5 reactions and 8 genes.

reaction | equation | compartment | EC | gene rule | PMID
Formate Dehydrogenase | Formate + NAD+ -> CO2 + NADH | cytosol | 1.2.1.2 | HMPREF1313_RS03665 | -
Glyoxylate Oxidase | glyoxylate + H2O + NAD+ -> 2 H+ + NADH + oxalate(2-) | cytosol | - | HMPREF1313_RS02195 or WP_007056335.1 | -
Glycerate Kinase | ATP + D-glycerate -> D-Glycerate 2-phosphate + ADP + H+ | cytosol | 2.7.1.165, 2.7.1.31 | HMPREF1313_RS08320 | -
lacaldehyde reductase (S-propane-1,2-diol forming) | H+ + (S)-lactaldehyde + NADH <-> (S)-propane-1,2-diol + NAD+ | cytosol | 1.1.1.77 | (WP_007052368.1 or HMPREF1313_RS08915) or (WP_007052368.1 or HMPREF1313_RS08915) | -
Phosphoglycolate Phosphatase | 2-phosphonatoglycolate(3-) + H2O -> glycolate + phosphate | cytosol | 3.1.3.18 | HMPREF1313_RS11145 or HMPREF1313_RS05490 | -

Genes: HMPREF1313_RS03665, HMPREF1313_RS02195, WP_007056335.1, HMPREF1313_RS08320, WP_007052368.1, HMPREF1313_RS08915, HMPREF1313_RS11145, HMPREF1313_RS05490